AGORA2 Streptococcus pneumoniae MNZ37: Hyaluronan metabolism
Organism: Streptococcus pneumoniae MNZ37
3 reactions.

1. beta-glucuronidase, hyaluronan degradation, EC 3.2.1.31
   H2O + hyaluronan => D-glucuronate + hyaluronan degradation product 1  (extracellular space)

2. beta-N-acetylhexosaminidase, hyaluronan degradation, EC 3.2.1.52
   H2O + hyaluronan degradation product 1 => N-acetyl-D-glucosamine + hyaluronan biosynthesis, precursor 1  (extracellular space)

3. beta-glucuronidase, hyaluronan degradation, EC 3.2.1.31
   2 H2O + hyaluronan biosynthesis, precursor 1 => N-acetyl-D-glucosamine + D-glucuronate  (extracellular space)